One subsystem of 1207470.4 (emmamglass/PATHGENN), a genome-scale metabolic model of Streptococcus pyogenes M1 476: 3 reactions and 2 genes.
The model file names no subsystems; reactions are grouped by the subsystem or pathway that their identifiers have in BiGG, VMH, KEGG or MetaCyc, so a group may be only a fragment of its pathway.
Identifiers like mart:BTR34_17635 are KEGG genes, often of other species, which seem to stand in for this genome's matching genes.

- Trinitrotoluene + 2 NADPH + 2 H+ <-> 4-Hydroxylamino-2,6-dinitrotoluene + H2O + 2 NADP in the cytosol. rxn07804 (EC 1.-.-.-), encoded by mart:BTR34_17635 or caph:CGC49_06600.
- 2 NADH + 2 H+ + Trinitrotoluene <-> H2O + 2 NAD + 4-Hydroxylamino-2,6-dinitrotoluene in the cytosol. rxn07807 (EC 1.-.-.-), encoded by mart:BTR34_17635 or caph:CGC49_06600.
- 2 NADH + 2 H+ + Trinitrotoluene <-> 2-Hydroxylamino-4,6-dinitrotoluene + H2O + 2 NAD in the cytosol. rxn07832 (EC 1.-.-.-), encoded by mart:BTR34_17635 or caph:CGC49_06600.

Genes: mart:BTR34_17635, caph:CGC49_06600

Subsystem: Nitrotoluene degradation